2775506928_genes (wtscott31/megasphaera-mjr8396c-gem): isoprene biosynthesis II (engineered)
Organism: Megasphaera sp. MJR8396C
22 reactions and 2 genes.

1. Succinyl-CoA:acetyl-CoA C-acyltransferase (rxn00598_c0), EC 2.3.1.16, 2.3.1.9
   CoA + 3-Oxoadipyl-CoA => Acetyl-CoA + Succinyl-CoA  (cytosol)
   Genes: 2776382512 or 2776382513
   KEGG R00829; MetaNetX MNXR94967

2. Acetyl-CoA:acetyl-CoA C-acetyltransferase (rxn00178_c0), EC 2.3.1.16, 2.3.1.9
   2 Acetyl-CoA <=> CoA + Acetoacetyl-CoA  (cytosol)
   Genes: 2776382512 or 2776382513
   KEGG R00238; MetaNetX MNXR95194

3. acetyl-CoA:propanoyl-CoA 2-C-acetyltransferase (rxn00676_c0), EC 2.3.1.16, 2.3.1.9
   Acetyl-CoA + Propionyl-CoA <=> CoA + 2-Methylacetoacetyl-CoA  (cytosol)
   Genes: 2776382512 or 2776382513
   KEGG R00927; MetaNetX MNXR95195

4. butanoyl-CoA:acetyl-CoA C-butanoyltransferase (rxn00874_c0), EC 2.3.1.16, 2.3.1.9
   Acetyl-CoA + Butyryl-CoA <=> CoA + 3-Oxohexanoyl-CoA  (cytosol)
   Genes: 2776382512 or 2776382513
   KEGG R01177; MetaNetX MNXR95196

5. Octanoyl-CoA:acetyl-CoA C-acyltransferase (rxn02680_c0), EC 2.3.1.16, 2.3.1.9
   Acetyl-CoA + Octanoyl-CoA <=> CoA + 3-Oxodecanoyl-CoA  (cytosol)
   Genes: 2776382512 or 2776382513
   KEGG R03778; MetaNetX MNXR95198

6. myristoyl-CoA:acetylCoA C-myristoyltransferase (rxn02804_c0), EC 2.3.1.16, 2.3.1.9
   Acetyl-CoA + Myristoyl-CoA <=> CoA + 3-Oxopalmitoyl-CoA  (cytosol)
   Genes: 2776382512 or 2776382513
   KEGG R03991; MetaNetX MNXR95203

7. Decanoyl-CoA:acetyl-CoA C-acyltransferase (rxn03243_c0), EC 2.3.1.16, 2.3.1.9
   Acetyl-CoA + Decanoyl-CoA <=> CoA + 3-Oxododecanoyl-CoA  (cytosol)
   Genes: 2776382512 or 2776382513
   KEGG R04742; MetaNetX MNXR95200

8. Hexanoyl-CoA:acetyl-CoA C-acyltransferase (rxn03248_c0), EC 2.3.1.16, 2.3.1.9
   Acetyl-CoA + Hexanoyl-CoA <=> CoA + 3-Oxooctanoyl-CoA  (cytosol)
   Genes: 2776382512 or 2776382513
   KEGG R04747; MetaNetX MNXR109092

9. rxn03796 (rxn03796_c0), EC 2.3.1.16, 2.3.1.9
   CoA + Benzoyl acetyl-CoA <=> H+ + Acetyl-CoA + Benzoyl-CoA  (cytosol)
   Genes: 2776382512 or 2776382513
   KEGG R05506; MetaNetX MNXR109642

10. Acyl-CoA:acetyl-CoA C-acyltransferase (rxn05831_c0), EC 2.3.1.16, 2.3.1.9
   Acetyl-CoA + Acyl-CoA <=> CoA + 3-Oxoacyl-CoA  (cytosol)
   Genes: 2776382512 or 2776382513
   KEGG R00391; MetaNetX MNXR100928

11. Lauroyl-CoA:acetyl-CoA C-acyltransferase (rxn06510_c0), EC 2.3.1.16, 2.3.1.9
   Acetyl-CoA + Lauroyl-CoA <=> CoA + 3-Oxotetradecanoyl-CoA  (cytosol)
   Genes: 2776382512 or 2776382513
   KEGG R03858; MetaNetX MNXR95201

12. rxn07681 (rxn07681_c0), EC 2.3.1.16, 2.3.1.9
   Acetyl-CoA + OPC6-CoA <=> CoA + 3-Oxo-OPC8-CoA  (cytosol)
   Genes: 2776382512 or 2776382513
   KEGG R07891; MetaNetX MNXR111474

13. rxn07685 (rxn07685_c0), EC 2.3.1.16, 2.3.1.9
   Acetyl-CoA + OPC4-CoA <=> CoA + 3-Oxo-OPC6-CoA  (cytosol)
   Genes: 2776382512 or 2776382513
   KEGG R07895; MetaNetX MNXR111478

14. rxn07689 (rxn07689_c0), EC 2.3.1.16, 2.3.1.9
   Acetyl-CoA + (+)-7-Isojasmonic acid CoA <=> CoA + 3-Oxo-OPC4-CoA  (cytosol)
   Genes: 2776382512 or 2776382513
   KEGG R07899; MetaNetX MNXR111482

15. rxn07727 (rxn07727_c0), EC 2.3.1.16, 2.3.1.9
   Acetyl-CoA + (4Z,7Z,10Z,13Z,16Z,19Z)-Docosahexaenoyl-CoA <=> CoA + (6Z,9Z,12Z,15Z,18Z,21Z)-3-Oxotetracosahexa-6,9,12,15,18,21-enoyl-CoA  (cytosol)
   Genes: 2776382512 or 2776382513
   KEGG R07937; MetaNetX MNXR111520

16. rxn07743 (rxn07743_c0), EC 2.3.1.16, 2.3.1.9
   Acetyl-CoA + (4Z,7Z,10Z,13Z,16Z)-Docosapentaenoyl-CoA <=> CoA + (6Z,9Z,12Z,15Z,18Z)-3-Oxotetracosapenta-6,9,12,15,18-enoyl-CoA  (cytosol)
   Genes: 2776382512 or 2776382513
   KEGG R07953; MetaNetX MNXR111536

17. 7-methyl-3-oxo-6-octenoyl-CoA:acetyl-CoA C-acyltransferase (rxn07880_c0), EC 2.3.1.16, 2.3.1.9
   CoA + 7-Methyl-3-oxo-6-octenoyl-CoA <=> Acetyl-CoA + 5-Methylhex-4-enoyl-CoA  (cytosol)
   Genes: 2776382512 or 2776382513
   KEGG R08091; MetaNetX MNXR111670

18. 3-methylcrotonyl-CoA:acetyl-CoA C-acyltransferase (rxn07884_c0), EC 2.3.1.16, 2.3.1.9
   CoA + 5-Methyl-3-oxo-4-hexenoyl-CoA <=> H+ + Acetyl-CoA + Dimethylacryloyl-CoA  (cytosol)
   Genes: 2776382512 or 2776382513
   KEGG R08095; MetaNetX MNXR111674

19. Isopentenyl-diphosphate delta3-delta2-isomerase (rxn00830_c0), EC 5.3.3.2
   Isopentenyldiphosphate <=> DMAPP  (cytosol)
   KEGG R01123; MetaNetX MNXR100796

20. acetyl-CoA C-acyltransferase, putative / 3-ketoacyl-CoA thiolase, putative (rxn03288_c0), EC 2.3.1.16, 2.3.1.9
   CoA + 3alpha,7alpha-Dihydroxy-5beta-24-oxocholestanoyl-CoA => Propionyl-CoA + Chenodeoxyglycocholoyl-CoA  (cytosol)
   Genes: 2776382512 or 2776382513

21. 3-ketoacyl-CoA thiolase (rxn08767_c0), EC 2.3.1.16, 2.3.1.9
   CoA + 3-Oxostearoyl-CoA => H+ + Acetyl-CoA + Palmitoyl-CoA  (cytosol)
   Genes: 2776382512 or 2776382513

22. Isopentenyl phosphate isomerase (rxn13773_c0), EC 5.3.3.2
   Isopentenyl phosphate <=> DMAP  (cytosol)

Genes: 2776382512, 2776382513